filtered-Reactions.tbl (DriesClose/Validation-PaRMMoSaHN): purine deoxyribonucleosides degradation I
Organism: an organism or community that the file does not name
13 reactions and 3 genes.

1. Adenosine aminohydrolase (rxn01137_c0), EC 3.5.4.4
   H2O + H+ + Adenosine => NH3 + Inosine  (cytosol)
   Genes: MAHDIM_02080

2. inosine:phosphate alpha-D-ribosyltransferase (rxn01358_c0), EC 2.4.2.1
   Phosphate + Inosine <=> Ribose 1-phosphate + HYXN  (cytosol)
   Genes: MAHDIM_05750

3. Deoxyinosine:orthophosphate ribosyltransferase (rxn01985_c0), EC 2.4.2.2, 2.4.2.4
   Phosphate + Deoxyinosine <=> HYXN + deoxyribose-1-phosphate  (cytosol)
   Genes: MAHDIM_05750 or MAHDIM_07850

4. Deoxyguanosine:orthophosphate ribosyltransferase (rxn01446_c0), EC 2.4.2.2, 2.4.2.4
   Phosphate + Deoxyguanosine <=> Guanine + deoxyribose-1-phosphate  (cytosol)
   Genes: MAHDIM_05750 or MAHDIM_07850

5. guanosine:phosphate alpha-D-ribosyltransferase (rxn01548_c0), EC 2.4.2.1
   Phosphate + Guanosine <=> Ribose 1-phosphate + Guanine  (cytosol)
   Genes: MAHDIM_05750

6. Adenosine:phosphate alpha-D-ribosyltransferase (rxn01138_c0), EC 2.4.2.1
   Phosphate + Adenosine <=> Adenine + Ribose 1-phosphate  (cytosol)
   Genes: MAHDIM_05750

7. Deoxyadenosine:orthophosphate ribosyltransferase (rxn01859_c0), EC 2.4.2.1
   Phosphate + Deoxyadenosine <=> Adenine + deoxyribose-1-phosphate  (cytosol)
   Genes: MAHDIM_05750

8. deoxyuridine:orthophosphate 2-deoxy-D-ribosyltransferase (rxn01799_c0), EC 2.4.2.2, 2.4.2.4
   Phosphate + Deoxyuridine <=> Uracil + deoxyribose-1-phosphate  (cytosol)
   Genes: MAHDIM_05750 or MAHDIM_07850

9. purine-nucleoside:phosphate ribosyltransferase (rxn01684_c0), EC 2.4.2.1
   Phosphate + Nebularine <=> Ribose 1-phosphate + Purine  (cytosol)
   Genes: MAHDIM_05750

10. N-Ribosylnicotinamide:orthophosphate ribosyltransferase (rxn01646_c0), EC 2.4.2.1
   Phosphate + N-Ribosylnicotinamide => H+ + Ribose 1-phosphate + Nicotinamide  (cytosol)
   Genes: MAHDIM_05750

11. Nicotinate D-ribonucleoside:orthophosphate ribosyltransferase (rxn01647_c0), EC 2.4.2.1
   Phosphate + Nicotinate D-ribonucleoside => H+ + Ribose 1-phosphate + Niacin  (cytosol)
   Genes: MAHDIM_05750

12. Xanthosine:orthophosphate ribosyltransferase (rxn01649_c0), EC 2.4.2.1
   Phosphate + Xanthosine => Ribose 1-phosphate + XAN  (cytosol)
   Genes: MAHDIM_05750

13. Deoxyadenosine aminohydrolase (rxn01858_c0), EC 3.5.4.4
   H2O + H+ + Deoxyadenosine => NH3 + Deoxyinosine  (cytosol)
   Genes: MAHDIM_02080